AGORA2 Staphylococcus epidermidis BVS058A4: Glycine, serine, alanine, and threonine metabolism
Organism: Staphylococcus epidermidis BVS058A4
22 reactions and 28 genes.

1. aspartate kinase, irreversible
   L-aspartate + ATP -> 4-Phospho-L-aspartate + ADP  (cytosol)
   Genes: 883130.3.622.peg or 883130.3.685.peg

2. aspartate-semialdehyde dehydrogenase, EC 1.2.1.11
   L-Aspartate 4-semialdehyde + NADP+ + phosphate <-> 4-Phospho-L-aspartate + H+ + NADPH  (cytosol)
   Genes: 883130.3.686_2.peg
   MetaNetX MNXR832

3. choline dehydrogenase, EC 1.1.1.-, 1.1.1.1
   Choline + NAD+ -> betaine aldehyde + H+ + NADH  (cytosol)
   Genes: HMPREF9281_RS05195 or (HMPREF9281_RS02550 or HMPREF9281_RS11365)
   Rhea 33054; KEGG R08557; MetaNetX MNXR96697

4. betaine-aldehyde dehydrogenase, EC 1.2.1.8
   betaine aldehyde + H2O + NAD+ -> glycine betaine + 2 H+ + NADH  (cytosol)
   Genes: HMPREF9281_RS05190
   Rhea 15308; KEGG R02565; MetaNetX MNXR96237

5. betaine-aldehyde dehydrogenase, EC 1.2.1.8
   betaine aldehyde + H2O + NADP+ -> glycine betaine + 2 H+ + NADPH  (cytosol)
   Genes: HMPREF9281_RS05190
   Rhea 30070; KEGG R02566; MetaNetX MNXR96238

6. glycerate dehydrogenase, EC 1.1.1.29
   H+ + 3-hydroxypyruvate + NADH <-> D-glycerate + NAD+  (cytosol)
   Genes: (HMPREF9281_RS10710 or HMPREF9281_RS05415) or (HMPREF9281_RS05415 or HMPREF9281_RS10710) or WP_002477137.1 or (HMPREF9281_RS10710 or HMPREF9281_RS05415)
   MetaNetX MNXR2769

7. Glycerate dehydrogenase (NADP), EC 1.1.1.79, 1.1.1.81
   H+ + 3-hydroxypyruvate + NADPH <-> D-glycerate + NADP+  (cytosol)
   Genes: (HMPREF9281_RS05415 or HMPREF9281_RS10710) or (HMPREF9281_RS05415 or HMPREF9281_RS10710)
   MetaNetX MNXR3016

8. homoserine dehydrogenase (NADH), EC 1.1.1.3
   L-homoserine + NAD+ <-> L-Aspartate 4-semialdehyde + H+ + NADH  (cytosol)
   Genes: 883130.3.623.peg
   MetaNetX MNXR3044

9. homoserine dehydrogenase (NADPH), EC 1.1.1.3
   L-homoserine + NADP+ <-> L-Aspartate 4-semialdehyde + H+ + NADPH  (cytosol)
   Genes: 883130.3.623.peg
   MetaNetX MNXR3045

10. homoserine kinase, EC 2.7.1.39
   ATP + L-homoserine -> ADP + H+ + O-phosphonato-L-homoserine(2-)  (cytosol)
   Genes: 883130.3.625_6.peg
   Rhea 13988; KEGG R01771; MetaNetX MNXR100737

11. Threonine Synthase, EC 4.2.3.1
   H2O + O-phosphonato-L-homoserine(2-) -> phosphate + L-threonine  (cytosol)
   Genes: 883130.3.624.peg
   KEGG R01466; MetaNetX MNXR104846

12. Threonine aldolase
   L-threonine -> Acetaldehyde + Glycine  (cytosol)
   Genes: 883130.3.610.peg

13. glycine-cleavage complex, EC 1.4.4.2
   Glycine + H+ + Lipoylprotein -> S-Aminomethyldihydrolipoylprotein + CO2  (cytosol)
   Genes: HMPREF9281_RS07970 or HMPREF9281_RS07965
   MetaNetX MNXR55549

14. glycine cleavage complex, EC 2.1.2.10
   S-Aminomethyldihydrolipoylprotein + 5,6,7,8-Tetrahydrofolate -> Dihydrolipolprotein + 5,10-Methylenetetrahydrofolate + Ammonium  (cytosol)
   Genes: (HMPREF9281_RS07960 and HMPREF9281_RS10840) or (WP_002476566.1 or HMPREF9281_RS10070)
   MetaNetX MNXR82977

15. glycine-cleavage complex, EC 1.8.1.4
   Dihydrolipolprotein + NAD+ -> H+ + Lipoylprotein + NADH  (cytosol)
   Genes: (unknown gene and HMPREF9281_RS10840) or (HMPREF9281_RS07970 and HMPREF9281_RS10840 and HMPREF9281_RS07965)
   MetaNetX MNXR2572

16. Glycine Hydroxymethyltransferase, Reversible, EC 2.1.2.1
   L-serine + 5,6,7,8-Tetrahydrofolate <-> Glycine + H2O + 5,10-Methylenetetrahydrofolate  (cytosol)
   Genes: 883130.3.2168.peg
   Rhea 15484; KEGG R00945; MetaNetX MNXR100142

17. L-threonine dehydrogenase, EC 1.1.1.103
   NAD+ + L-threonine -> L-2-amino-3-oxobutanoic acid + H+ + NADH  (cytosol)
   Genes: 883130.3.1861.peg
   MetaNetX MNXR69968

18. L-Threonine Deaminase, EC 4.3.1.19
   L-threonine -> 2-Oxobutanoate + Ammonium  (cytosol)
   Genes: 883130.3.1780_3.peg
   KEGG R00996; MetaNetX MNXR104714

19. 3-Phospho-D-glycerateNAD+ 2-oxidoreductase, EC 1.1.1.95
   3-Phospho-D-glycerate + NAD+ <-> 3-phosphonatooxypyruvate(3-) + H+ + NADH  (cytosol)
   Genes: 883130.3.2011.peg or 883130.3.997.peg
   MetaNetX MNXR4184

20. Phosphoserine Transaminase, EC 2.6.1.52
   3-phosphonatooxypyruvate(3-) + L-glutamate -> 2-Oxoglutarate + O-Phospho-L-serine  (cytosol)
   Genes: 883130.3.996_3.peg
   Rhea 14332; KEGG R04173; MetaNetX MNXR103225

21. Phosphoserine Phosphatase (L-Serine), EC 3.1.3.3
   H2O + O-Phospho-L-serine -> phosphate + L-serine  (cytosol)
   Genes: 883130.3.998_4.peg
   Rhea 21211; KEGG R00582; MetaNetX MNXR103260

22. L-Serine hydro-lyase (adding homocysteine)
   Hydrogen sulfide + L-serine -> L-cysteine + H2O  (cytosol)
   Genes: HMPREF9281_RS03330
   MetaNetX MNXR35532